A KEGG organism pathway
Organism: Methylomonas sp. LW13 (Prokaryotes > Bacteria > other Gammaproteobacteria > Methylomonas)
Derived from the reference map by orthology, which does not show that the pathway is active here.

Reaction sequence 1 (genes listed for only part of it)
1. Nitrate => Nitrite. Nitrite + Acceptor + H2O <=> Nitrate + Reduced acceptor (R00798, EC 1.7.99.-). Catalysed by assimilatory nitrate reductase catalytic subunit: U737_11985.
2. Nitrite => Nitric oxide. Nitric oxide + H2O + Ferricytochrome c <=> Nitrite + Ferrocytochrome c + H+ (R00783, EC 1.7.2.1). Catalysed by nitrite reductase (NO-forming) / hydroxylamine reductase: U737_19815. Alternatively: Nitric oxide + H2O + Oxidized azurin <=> Nitrite + Reduced azurin + H+ (R00785, EC 1.7.2.1). Catalysed by nitrite reductase (NO-forming) / hydroxylamine reductase: U737_19815.
3. Nitric oxide => Nitrous oxide. 2 Nitric oxide + 2 Ferrocytochrome c + 2 H+ <=> Nitrous oxide + 2 Ferricytochrome c + H2O (R00294, EC 1.7.2.5). Catalysed by nitric oxide reductase subunit C: U737_09740; nitric oxide reductase subunit B: U737_09735.
4. Nitrous oxide => Nitrogen. Reaction R02804. No gene is listed for this step.

Further reactions
* Nitrogen => Ammonia. 16 ATP + Nitrogen + 8 Reduced ferredoxin + 8 H+ + 16 H2O <=> 16 Orthophosphate + 16 ADP + 8 Oxidized ferredoxin + 2 Ammonia + Hydrogen (R05185, EC 1.18.6.1). Catalysed by nitrogenase molybdenum-iron protein alpha chain: nifD (U737_20240); nitrogenase iron protein NifH: nifH (U737_20235); nitrogenase molybdenum-iron protein beta chain: nifK (U737_20245).
* Ammonia => Hydroxylamine. Ammonia + Oxygen + Ubiquinol <=> Hydroxylamine + H2O + Ubiquinone (R00148, EC 1.14.99.39). Catalysed by methane/ammonia monooxygenase subunit B: U737_00530, U737_22525; methane/ammonia monooxygenase subunit C: U737_00535, U737_22535.
* Nitrite => Ammonia. Ammonia + 3 NAD+ + 2 H2O <=> Nitrite + 3 NADH + 3 H+ (R00787, EC 1.7.1.15, 1.7.1.4). Catalysed by nitrite reductase (NADH) large subunit: U737_11400; nitrite reductase (NADH) small subunit: nirD (U737_11405); nitrite reductase [NAD(P)H] large subunit: U737_11980.

This pathway is Nitrogen cycle - Methylomonas sp. LW13.
KEGG pathway metl01310
Class: Pathway map

Modules complete in this genome
* Nitrogen fixation, nitrogen => ammonia (M00175)
